Chlorocyclohexane and chlorobenzene degradation in Megamonas hypermegale ART12/1
Subsystem of 657316.3 (emmamglass/Bacterial_Pathogens_GENRE_Database), a genome-scale metabolic model of Megamonas hypermegale ART12/1. It holds 10 reactions and 3 genes.
The model file names no subsystems; reactions are grouped by the subsystem or pathway that their identifiers have in BiGG, VMH, KEGG or MetaCyc, so a group may be only a fragment of its pathway.
Identifiers like dia:Dtpsy_1592 are KEGG genes, often of other species, which seem to stand in for this genome's matching genes.

- 1,3,4,6-Tetrachloro-1,4-cyclohexadiene + H2O ⇌ H+ + Cl- + 2,4,5-Trichloro-2,5-cyclohexadiene-1-ol in the cytosol. 1,3,4,6-Tetrachloro-1,4-cyclohexadiene chlorohydrolase (EC 3.8.1.5), encoded by dia:Dtpsy_1592.
- 2,4,5-Trichloro-2,5-cyclohexadiene-1-ol + H2O ⇌ Cl- + 2,5-Dichloro-2,5-cyclohexadiene-1,4-diol + H+ in the cytosol. LINB2-RXN (EC 3.8.1.5), encoded by dia:Dtpsy_1592.
- beta-BHC + H2O ⇌ beta-2,3,4,5,6-Pentachlorocyclohexanol + H+ + Cl- in the cytosol. beta-hexachlorocyclohexane halidohydrolase (EC 3.8.1.5), encoded by dia:Dtpsy_1592.
- H2O + beta-2,3,4,5,6-Pentachlorocyclohexanol ⇌ beta-2,3,5,6-Tetrachloro-1,4-cyclohexanediol + H+ + Cl- in the cytosol. beta-2,3,4,5,6-Pentachlorocyclohexanol halidohydrolase (EC 3.8.1.5), encoded by dia:Dtpsy_1592.
- 3-Chloro-cis,cis-muconate + H+ ⇌ Protoanemonin + CO2 + Cl- in the cytosol. rxn03691 (EC 5.5.1.1), encoded by tpro:Ga0080559_TMP1225.
- Protoanemonin + H2O ⇌ cis-Acetylacrylate + H+ in the cytosol. Protoanemonin lactonohydrolase (EC 3.1.1.45), encoded by dpg:DESPIGER_0862.
- trans-4-Carboxymethylenebut-2-en-4-olide + H2O ⇌ Maleylacetate + H+ in the cytosol. 4-carboxymethylenebut-2-en-4-olide lactonohydrolase (EC 3.1.1.45), encoded by dpg:DESPIGER_0862.
- 4-Carboxymethylenebut-2-en-4-olide + H2O ⇌ H+ + Maleylacetate in the cytosol. 4-Carboxymethylenebut-2-en-4-olide lactonohydrolase (EC 3.1.1.45), encoded by dpg:DESPIGER_0862.
- 2,5-Dichloro-carboxymethylenebut-2-en-4-olide + H2O → 2,5-Dichloro-4-oxohex-2-enedioate + H+ in the cytosol. 4-carboxymethylenebut-2-en-4-olide lactonohydrolase (EC 3.1.1.45), encoded by dpg:DESPIGER_0862.
- 2,3,5-Trichlorodienelactone + H2O → 2,3,5-Trichloromaleylacetate + H+ in the cytosol. 2,3,5-trichlorodienelactone lactonohydrolase (EC 3.1.1.45), encoded by dpg:DESPIGER_0862.